One subsystem of E. coli iJR904 (bioasp/meneco-pp), a genome-scale metabolic model of an organism or community that the file does not name: 122 reactions.
The model file names no subsystems; reactions are grouped by the subsystem or pathway that their identifiers have in BiGG, VMH, KEGG or MetaCyc, so a group may be only a fragment of its pathway.

Boundary reactions, cytosol, leaves the system: 5'-deoxyribose; S-Adenosyl-4-methylthio-2-oxobutanoate.

Boundary reactions, extraorganism, both ways: 1,5-Diaminopentane; 4-Hydroxyphenylacetaldehyde; Acetate; Acetoacetate; Acetaldehyde; N-Acetyl-D-galactosamine; N-Acetyl-D-glucosamine; N-Acetyl-D-mannosamine; Adenine; Adenosylcobalamin; 2-Oxoglutarate; D-Alanyl-D-alanine; Allantoin; AMP C10H12N5O7P; Arbutin C12H16O7; Arsenite; Calcium; Cob(I)alamin; Cadmium; Cys Gly C5H10N2O3S; Choline C5H14NO; N,N'-diacetylchitobiose; Citrate; CMP C9H12N3O8P; Co2+; Cytosine; Cyanate; Cytidine; Deoxycytidine; Dodecanoate (n-C12:0); Deoxyguanosine; Deoxyinosine; Dimethyl sulfide; Dopamine; DTMP C10H13N2O8P; Ethanolamine; Ethanesulfonate; Ethanol; Fe2+; Iron (Fe3+); Ferrichrome; Formate; D-Fructose; Fumarate; D-Glucose 6-phosphate; D-Galactose; Galactitol; D-Galacturonate; D-Glucosamine; Gamma-butyrobetaine; D-Glucarate; Glycine betaine; Glycerol; Glycolate C2H3O3; Oxidized glutathione; Reduced glutathione; GTP C10H12N5O14P3; Guanine; H+; Hydrogen; Hydrogen peroxide; Hydrogen sulfide; Hexadecanoate (n-C16:0); Mercury charged 2 Hg; Hypoxanthine; Indole; Inosine; Potassium; Maltose C12H22O11; Maltohexaose; Maltotriose C18H32O16; D-Mannose; D-Mannose 6-phosphate; Melibiose C12H22O11; Methanol; Magnesium; Manganese; D-Mannitol; Molybdate; Methanesulfonate; Nitrous oxide; Sodium; Nicotinate; Ammonium; Nickel; NMN C11H14N2O8P; Nitrite; Nitrate; O2; Octadecanoate (n-C18:0); Octadecenoate (n-C18:1); Ornithine; Orotate C5H3N2O4; Phenethylamine; Protoheme C34H30FeN4O4; Phosphate; Propanal; Phosphonate; Putrescine; Pyridoxamine; Pyruvate; Selenate; Sulfite; Sulfate; Spermidine; Succinate; Sulfoacetate; Taurine C2H7NO3S; Thiamin; Thymine C5H6N2O2; Thymidine C10H14N2O5; Trimethylamine; Trimethylamine N-oxide; Trehalose; Thiosulfate; Tetradecanoate (n-C14:0); Tyramine; Urea CH4N2O; Xanthosine; Zinc.

Subsystem: Exchange/demand reaction